A KEGG organism pathway
Organism: Acinetobacter pittii (Prokaryotes > Bacteria > other Gammaproteobacteria > Acinetobacter) (part 5 of 8)
Projected from a reference pathway through KEGG orthologs, so not all of it need apply to this organism.

## Reaction sequence 70
4. 4-Maleylacetoacetate <=> 4-Fumarylacetoacetate (R03181, EC 5.2.1.2). Catalysed by maleylacetoacetate isomerase: hmgA (BDGL_002883).
5. 4-Fumarylacetoacetate <=> Acetoacetate + Fumarate. Acetoacetate + Fumarate <=> 4-Fumarylacetoacetate + H2O (R01364, EC 3.7.1.2). Catalysed by fumarylacetoacetase: hmgB (BDGL_002882).

## Reaction sequence 71 (genes listed for only part of it)
1. L-Valine <=> 3-Methyl-2-oxobutanoic acid. Reaction R01214 (ilvE), as in step 5 of reaction sequence 6.
2. 3-Methyl-2-oxobutanoic acid <=> 2-Dehydropantoate. 5,10-Methylenetetrahydrofolate + 3-Methyl-2-oxobutanoic acid + H2O <=> Tetrahydrofolate + 2-Dehydropantoate (R01226, EC 2.1.2.11). Catalysed by 3-methyl-2-oxobutanoate hydroxymethyltransferase: panB (BDGL_003492).
3. 2-Dehydropantoate <=> (R)-Pantoate. Reaction R02472. No gene is listed for this step.
4. New starting compound: L-Aspartate <=> beta-Alanine. L-Aspartate <=> beta-Alanine + CO2 (R00489, EC 4.1.1.11). Catalysed by aspartate 1-decarboxylase: panD (BDGL_000097).
5. (R)-Pantoate + beta-Alanine <=> Pantothenate. ATP + (R)-Pantoate + beta-Alanine <=> AMP + Diphosphate + Pantothenate (R02473, EC 6.3.2.1). Catalysed by pantoate--beta-alanine ligase: panC (BDGL_003493).

## Reaction sequence 72 (genes listed for only part of it)
1. UDP-N-acetyl-alpha-D-glucosamine <=> UDP-N-acetyl-2-amino-2-deoxy-D-glucuronate. UDP-N-acetyl-alpha-D-glucosamine + 2 NAD+ + H2O <=> UDP-N-acetyl-2-amino-2-deoxy-D-glucuronate + 2 NADH + 2 H+ (R00421, EC 1.1.1.136). Catalysed by UDP-N-acetyl-D-glucosamine/UDP-N-acetyl-D-galactosamine dehydrogenase: vipA (BDGL_002971).
2. UDP-N-acetyl-2-amino-2-deoxy-D-glucuronate <=> UDP-2-acetamido-2-deoxy-alpha-D-ribo-hex-3-uluronate. UDP-N-acetyl-2-amino-2-deoxy-D-glucuronate + NAD+ <=> UDP-2-acetamido-2-deoxy-alpha-D-ribo-hex-3-uluronate + NADH + H+ (R10140, EC 1.1.1.335). Catalysed by UDP-N-acetyl-2-amino-2-deoxyglucuronate dehydrogenase: BDGL_002972.
3. UDP-2-acetamido-2-deoxy-alpha-D-ribo-hex-3-uluronate <=> UDP-2-acetamido-3-amino-2,3-dideoxy-alpha-D-glucuronate. UDP-2-acetamido-2-deoxy-alpha-D-ribo-hex-3-uluronate + L-Glutamate <=> UDP-2-acetamido-3-amino-2,3-dideoxy-alpha-D-glucuronate + 2-Oxoglutarate (R10141, EC 2.6.1.98). Catalysed by UDP-2-acetamido-2-deoxy-ribo-hexuluronate aminotransferase: degT (BDGL_002974).
4. UDP-2-acetamido-3-amino-2,3-dideoxy-alpha-D-glucuronate <=> UDP-2,3-diacetamido-2,3-dideoxy-alpha-D-glucuronate. Acetyl-CoA + UDP-2-acetamido-3-amino-2,3-dideoxy-alpha-D-glucuronate <=> CoA + UDP-2,3-diacetamido-2,3-dideoxy-alpha-D-glucuronate (R10100, EC 2.3.1.201). Catalysed by UDP-2-acetamido-3-amino-2,3-dideoxy-glucuronate N-acetyltransferase: wbpD (BDGL_002973).
5. UDP-2,3-diacetamido-2,3-dideoxy-alpha-D-glucuronate <=> UDP-2,3-diacetamido-2,3-dideoxy-alpha-D-mannuronate. Reaction R09600. No gene is listed for this step.

## Reaction sequence 73 (genes listed for only part of it)
1. L-Glutamate <=> 4-Aminobutanoate. Reaction R00261. No gene is listed for this step.
2. 4-Aminobutanoate <=> Succinate semialdehyde. 4-Aminobutanoate + 2-Oxoglutarate <=> Succinate semialdehyde + L-Glutamate (R01648, EC 2.6.1.19). Catalysed by 4-aminobutyrate aminotransferase: gabT (BDGL_002744).
3. Succinate semialdehyde <=> Succinate. Succinate semialdehyde + NAD+ + H2O <=> Succinate + NADH + H+ (R00713, EC 1.2.1.16). Catalysed by succinate-semialdehyde dehydrogenase / glutarate-semialdehyde dehydrogenase: gabD (BDGL_000120), gabD (BDGL_000710), gabD (BDGL_002743). Alternatively: Succinate semialdehyde + NADP+ + H2O <=> Succinate + NADPH + H+ (R00714, EC 1.2.1.16, 1.2.1.79). Catalysed by succinate-semialdehyde dehydrogenase / glutarate-semialdehyde dehydrogenase: gabD.

## Reaction sequence 74 (genes listed for only part of it)
1. Tetrahydrofolate <=> 5,10-Methylenetetrahydrofolate. 5,10-Methylenetetrahydrofolate + Glycine + H2O <=> Tetrahydrofolate + L-Serine (R00945, EC 2.1.2.1). Catalysed by glycine hydroxymethyltransferase: glyA (BDGL_001800).
2. 5,10-Methylenetetrahydrofolate <=> 5,10-Methenyltetrahydrofolate. 5,10-Methylenetetrahydrofolate + NADP+ <=> 5,10-Methenyltetrahydrofolate + NADPH (R01220, EC 1.5.1.5). Catalysed by methylenetetrahydrofolate dehydrogenase (NADP+) / methenyltetrahydrofolate cyclohydrolase: folD (BDGL_002117).
3. 5,10-Methenyltetrahydrofolate <=> 10-Formyltetrahydrofolate. 5,10-Methenyltetrahydrofolate + H2O <=> 10-Formyltetrahydrofolate + H+ (R01655, EC 3.5.4.9). Catalysed by methylenetetrahydrofolate dehydrogenase (NADP+) / methenyltetrahydrofolate cyclohydrolase: folD.
4. 10-Formyltetrahydrofolate <=> Tetrahydrofolate. Reaction R00943. No gene is listed for this step.

## Reaction sequence 75 (genes listed for only part of it)
1. beta-D-Glucose 6-phosphate <=> D-Glucono-1,5-lactone 6-phosphate. Reaction R02736. No gene is listed for this step.
2. D-Glucono-1,5-lactone 6-phosphate <=> 6-Phospho-D-gluconate. Reaction R02035 (ykgB), as in step 2 of reaction sequence 61.
3. 6-Phospho-D-gluconate <=> 2-Dehydro-3-deoxy-6-phospho-D-gluconate. 6-Phospho-D-gluconate <=> 2-Dehydro-3-deoxy-6-phospho-D-gluconate + H2O (R02036, EC 4.2.1.12). Catalysed by phosphogluconate dehydratase: edd (BDGL_003397).
4. 2-Dehydro-3-deoxy-6-phospho-D-gluconate <=> D-Glyceraldehyde 3-phosphate + Pyruvate (R05605, EC 4.1.2.14). Catalysed by 2-dehydro-3-deoxyphosphogluconate aldolase / (4S)-4-hydroxy-2-oxoglutarate aldolase: eda (BDGL_003398).

## Reaction sequence 76 (genes listed for only part of it)
1. Sulfate <=> Adenylyl sulfate. ATP + Sulfate <=> Diphosphate + Adenylyl sulfate (R00529, EC 2.7.7.4). Catalysed by sulfate adenylyltransferase subunit 1: cysNC (BDGL_000283); sulfate adenylyltransferase subunit 2: cysD (BDGL_000282).
2. Adenylyl sulfate <=> 3'-Phosphoadenylyl sulfate. Reaction R00509. No gene is listed for this step.
3. 3'-Phosphoadenylyl sulfate <=> Sulfite. Thioredoxin + 3'-Phosphoadenylyl sulfate <=> Thioredoxin disulfide + Sulfite + Adenosine 3',5'-bisphosphate (R02021, EC 1.8.4.8). Catalysed by phosphoadenosine phosphosulfate reductase: cysH (BDGL_002227).
4. Sulfite <=> Hydrogen sulfide. Hydrogen sulfide + 3 NADP+ + 3 H2O <=> Sulfite + 3 NADPH + 3 H+ (R00858, EC 1.8.1.2). Catalysed by sulfite reductase (NADPH) flavoprotein alpha-component: cysJ (BDGL_002254); sulfite reductase (NADPH) hemoprotein beta-component: cysI (BDGL_002308).

## Reaction sequence 77 (genes listed for only part of it)
1. Pyruvate <=> (R)-2-Methylmalate. Reaction R07399. No gene is listed for this step.
2. (R)-2-Methylmalate <=> 2-Methylmaleate. (R)-2-Methylmalate <=> 2-Methylmaleate + H2O (R03896, EC 4.2.1.35). Catalysed by 3-isopropylmalate/(R)-2-methylmalate dehydratase large subunit: leuC; 3-isopropylmalate/(R)-2-methylmalate dehydratase small subunit: leuD.
3. 2-Methylmaleate <=> D-erythro-3-Methylmalate. 2-Methylmaleate + H2O <=> D-erythro-3-Methylmalate (R03898, EC 4.2.1.35). Catalysed by 3-isopropylmalate/(R)-2-methylmalate dehydratase large subunit: leuC; 3-isopropylmalate/(R)-2-methylmalate dehydratase small subunit: leuD.
4. D-erythro-3-Methylmalate <=> 2-Oxobutanoate. 2-Oxobutanoate + CO2 + NADH + H+ <=> D-erythro-3-Methylmalate + NAD+ (R00994, EC 1.1.1.85). Catalysed by 3-isopropylmalate dehydrogenase: leuB.

## Reaction sequence 78
1. Nitrate <=> Nitrite. Nitrite + Acceptor + H2O <=> Nitrate + Reduced acceptor (R00798, EC 1.7.99.-). Catalysed by assimilatory nitrate reductase catalytic subunit: nasA (BDGL_001491).
2. Nitrite <=> Ammonia. Ammonia + 3 NAD+ + 2 H2O <=> Nitrite + 3 NADH + 3 H+ (R00787, EC 1.7.1.15, 1.7.1.4). Catalysed by nitrite reductase (NADH) large subunit: nasB (BDGL_001493); nitrite reductase [NAD(P)H] large subunit: nasD (BDGL_001492). Alternatively: Ammonia + 3 NADP+ + 2 H2O <=> Nitrite + 3 NADPH + 3 H+ (R00789, EC 1.7.1.4). Catalysed by nitrite reductase [NAD(P)H] large subunit: nasD.

## Reaction sequence 79 (genes listed for only part of it)
1. Acetyl-CoA <=> Malonyl-CoA. ATP + Acetyl-CoA + HCO3- <=> ADP + Orthophosphate + Malonyl-CoA (R00742, EC 6.4.1.2). Catalysed by acetyl-CoA carboxylase, biotin carboxylase subunit: accC (BDGL_001507); acetyl-CoA carboxylase carboxyl transferase subunit alpha: accA (BDGL_003515); acetyl-CoA carboxylase carboxyl transferase subunit beta: accD (BDGL_002329); acetyl-CoA carboxylase biotin carboxyl carrier protein: accB (BDGL_001506); acetyl-CoA/propionyl-CoA/long-chain acyl-CoA carboxylase, biotin carboxylase, biotin carboxyl carrier protein: bccA (BDGL_000602).
2. Malonyl-CoA <=> Malonyl-[acyl-carrier protein]. Malonyl-CoA + Acyl-carrier protein <=> CoA + Malonyl-[acyl-carrier protein] (R01626, EC 2.3.1.39). Catalysed by [acyl-carrier-protein] S-malonyltransferase: fabD (BDGL_000087).
3. From the substrate of step 1: Acetyl-CoA <=> Acetyl-[acyl-carrier protein]. Reaction R01624. No gene is listed for this step.
4. Acetyl-[acyl-carrier protein] + Malonyl-[acyl-carrier protein] <=> Acetoacetyl-[acp]. Reaction R04355 (fabB, oxsM, fabF), as in step 1 of reaction sequence 1.

## Reaction sequence 80 (genes listed for only part of it)
1. Dimethylallyl diphosphate + Isopentenyl diphosphate <=> Geranyl diphosphate. Dimethylallyl diphosphate + Isopentenyl diphosphate <=> Diphosphate + Geranyl diphosphate (R01658, EC 2.5.1.1). Catalysed by farnesyl diphosphate synthase: ispA (BDGL_002213).
2. Geranyl diphosphate + Isopentenyl diphosphate <=> trans,trans-Farnesyl diphosphate. Geranyl diphosphate + Isopentenyl diphosphate <=> Diphosphate + trans,trans-Farnesyl diphosphate (R02003, EC 2.5.1.10). Catalysed by farnesyl diphosphate synthase: ispA.
3. trans,trans-Farnesyl diphosphate + Isopentenyl diphosphate <=> Geranylgeranyl diphosphate. Reaction R02061. No gene is listed for this step.

## Reaction sequence 81 (genes listed for only part of it)
1. L-Methionine <=> S-Adenosyl-L-methionine. Orthophosphate + Diphosphate + S-Adenosyl-L-methionine <=> ATP + L-Methionine + H2O (R00177, EC 2.5.1.6). Catalysed by S-adenosylmethionine synthetase: BDGL_000908.
2. S-Adenosyl-L-methionine <=> S-Adenosyl-L-homocysteine. Reaction R04858. No gene is listed for this step.
3. S-Adenosyl-L-homocysteine <=> L-Homocysteine. S-Adenosyl-L-homocysteine + H2O <=> Adenosine + L-Homocysteine (R00192, EC 3.13.2.1). Catalysed by adenosylhomocysteinase: sahH (BDGL_001827).
4. L-Serine + L-Homocysteine <=> L-Cystathionine. Reaction R01290. No gene is listed for this step.

## Reaction sequence 82 (genes listed for only part of it)
1. Putrescine <=> gamma-L-Glutamylputrescine. ATP + L-Glutamate + Putrescine <=> ADP + Orthophosphate + gamma-L-Glutamylputrescine (R07414, EC 6.3.1.11). Catalysed by gamma-glutamylputrescine synthase: puuA (BDGL_001623).
2. gamma-L-Glutamylputrescine <=> gamma-Glutamyl-gamma-aminobutyraldehyde. gamma-L-Glutamylputrescine + H2O + Oxygen <=> gamma-Glutamyl-gamma-aminobutyraldehyde + Ammonia + Hydrogen peroxide (R07415, EC 1.4.3.-). Catalysed by gamma-glutamylputrescine oxidase: puuB (BDGL_000361).
3. gamma-Glutamyl-gamma-aminobutyraldehyde <=> 4-(L-gamma-Glutamylamino)butanoate. Reaction R07417 or R07418. No gene is listed for this step.
4. 4-(L-gamma-Glutamylamino)butanoate <=> 4-Aminobutanoate. Reaction R07419. No gene is listed for this step.

## Reaction sequence 83 (genes listed for only part of it)
1. Triacylglycerol <=> 1,2-Diacyl-sn-glycerol. Triacylglycerol + H2O <=> 1,2-Diacyl-sn-glycerol + Fatty acid (R02250, EC 3.1.1.3). Catalysed by triacylglycerol lipase: lip (BDGL_002624).
2. 1,2-Diacyl-sn-glycerol <=> 1-Acylglycerol. 1,2-Diacyl-sn-glycerol + H2O <=> 1-Acylglycerol + Fatty acid (R02687, EC 3.1.1.3). Catalysed by triacylglycerol lipase: lip.
3. 1-Acylglycerol <=> Glycerol. Reaction R01351. No gene is listed for this step.

## Reaction sequence 84 (genes listed for only part of it)
1. alpha-D-Glucose <=> alpha-D-Glucose 6-phosphate. Reaction R01786 or R02189. No gene is listed for this step.
2. alpha-D-Glucose 6-phosphate <=> D-Glucose 1-phosphate. D-Glucose 1-phosphate <=> alpha-D-Glucose 6-phosphate (R00959, EC 5.4.2.2). Catalysed by phosphomannomutase / phosphoglucomutase: algC (BDGL_000151).
3. D-Glucose 1-phosphate <=> UDP-glucose. UTP + D-Glucose 1-phosphate <=> Diphosphate + UDP-glucose (R00289, EC 2.7.7.9). Catalysed by UTP--glucose-1-phosphate uridylyltransferase: galU (BDGL_002984).

## Reaction sequence 85 (genes listed for only part of it)
1. D-Galactose <=> alpha-D-Galactose (R10619, EC 5.1.3.3). Catalysed by aldose 1-epimerase: mro (BDGL_000243).
2. alpha-D-Galactose <=> alpha-D-Galactose 1-phosphate. Reaction R01092. No gene is listed for this step.
3. alpha-D-Galactose 1-phosphate + UDP-glucose <=> UDP-alpha-D-galactose + D-Glucose 1-phosphate. Reaction R00955. No gene is listed for this step.
4. UDP-alpha-D-galactose <=> UDP-glucose. UDP-glucose <=> UDP-alpha-D-galactose (R00291, EC 5.1.3.2). Catalysed by UDP-glucose 4-epimerase: galE (BDGL_001476), galE (BDGL_002987).

## Reaction sequence 86 (genes listed for only part of it)
1. S,S-Dimethyl-beta-propiothetin <=> 3-(Methylthio)propanoate. Reaction R10333. No gene is listed for this step.
2. 3-(Methylthio)propanoate <=> 3-(Methylthio)propanoyl-CoA. ATP + 3-(Methylthio)propanoate + CoA <=> AMP + Diphosphate + 3-(Methylthio)propanoyl-CoA (R10820, EC 6.2.1.44). Catalysed by 3-(methylthio)propionyl---CoA ligase: alkK (BDGL_003497).
3. 3-(Methylthio)propanoyl-CoA <=> 3-(Methylthio)acryloyl-CoA. 3-(Methylthio)propanoyl-CoA + Acceptor <=> 3-(Methylthio)acryloyl-CoA + Reduced acceptor (R11130, EC 1.3.99.41). Catalysed by 3-(methylsulfanyl)propanoyl-CoA dehydrogenase: acdB (BDGL_002347), acdA (BDGL_002348), mmgC (BDGL_002574).
4. 3-(Methylthio)acryloyl-CoA <=> Methanethiol + Acetaldehyde. Reaction R10936. No gene is listed for this step.

## Further reactions
* (25R)-3alpha,7alpha,12alpha-Trihydroxy-5beta-cholestan-26-oyl-CoA <=> (25S)-3alpha,7alpha,12alpha-Trihydroxy-5beta-cholestan-26-oyl-CoA (R08734, EC 5.1.99.4). Catalysed by alpha-methylacyl-CoA racemase: amacR (BDGL_002311).
* (25R)-3alpha,7alpha-Dihydroxy-5beta-cholestanoyl-CoA <=> (25S)-3alpha,7alpha-Dihydroxy-5beta-cholestanoyl-CoA (R08739, EC 5.1.99.4). Catalysed by alpha-methylacyl-CoA racemase: amacR.
* 3-Hydroxypropionyl-CoA <=> Propenoyl-CoA. 3-Hydroxypropionyl-CoA <=> Propenoyl-CoA + H2O (R03045, EC 4.2.1.17). Catalysed by enoyl-CoA hydratase: paaF, dcaE, fadB1; 3-hydroxyacyl-CoA dehydrogenase / enoyl-CoA hydratase / 3-hydroxybutyryl-CoA epimerase: fadJ; 3-hydroxyacyl-CoA dehydrogenase / enoyl-CoA hydratase / 3-hydroxybutyryl-CoA epimerase / enoyl-CoA isomerase: fadB.
* Propanoyl-CoA <=> (S)-Methylmalonyl-CoA. ATP + Propanoyl-CoA + HCO3- <=> ADP + Orthophosphate + (S)-Methylmalonyl-CoA (R01859, EC 6.4.1.3). Catalysed by acetyl-CoA/propionyl-CoA/long-chain acyl-CoA carboxylase, biotin carboxylase, biotin carboxyl carrier protein: bccA.
* 3-Oxo-OPC8-CoA <=> OPC6-CoA. OPC6-CoA + Acetyl-CoA <=> CoA + 3-Oxo-OPC8-CoA (R07891, EC 2.3.1.16). Catalysed by acetyl-CoA acyltransferase: fadA.
* 3-Oxo-OPC6-CoA <=> OPC4-CoA. OPC4-CoA + Acetyl-CoA <=> CoA + 3-Oxo-OPC6-CoA (R07895, EC 2.3.1.16). Catalysed by acetyl-CoA acyltransferase: fadA.
* 3-Oxo-OPC4-CoA <=> (+)-7-Isojasmonic acid CoA. (+)-7-Isojasmonic acid CoA + Acetyl-CoA <=> CoA + 3-Oxo-OPC4-CoA (R07899, EC 2.3.1.16). Catalysed by acetyl-CoA acyltransferase: fadA.
* 2-Oxoglutarate <=> L-Glutamate. L-Glutamate + NADP+ + H2O <=> 2-Oxoglutarate + Ammonia + NADPH + H+ (R00248, EC 1.4.1.13, 1.4.1.3, 1.4.1.4). Catalysed by glutamate dehydrogenase (NAD(P)+): gdhA (BDGL_002598); glutamate dehydrogenase (NADP+): gdhA (BDGL_000309); glutamate synthase (NADPH) large chain: gltB (BDGL_002653); glutamate synthase (NADPH) small chain: gltD (BDGL_002652).
* D-Erythrose 4-phosphate + Glycerone phosphate <=> Sedoheptulose 1,7-bisphosphate. Sedoheptulose 1,7-bisphosphate <=> Glycerone phosphate + D-Erythrose 4-phosphate (R01829, EC 4.1.2.13). Catalysed by fructose-bisphosphate aldolase, class II: fba.
* 5'-Methylthioadenosine <=> 5-Methylthio-D-ribose. 5'-Methylthioadenosine + H2O <=> Adenine + 5-Methylthio-D-ribose (R01401, EC 3.2.2.9). Catalysed by adenosylhomocysteine nucleosidase: mtnN (BDGL_000050), mtnN (BDGL_002941).
* 5'-Methylthioadenosine <=> S-Methyl-5-thio-D-ribose 1-phosphate. 5'-Methylthioadenosine + Orthophosphate <=> Adenine + S-Methyl-5-thio-D-ribose 1-phosphate (R01402, EC 2.4.2.28). Catalysed by purine-nucleoside/S-methyl-5'-thioadenosine phosphorylase / adenosine deaminase: BDGL_000109.
* 4-Methylthio-2-oxobutanoic acid <=> L-Methionine. 4-Methylthio-2-oxobutanoic acid + L-Glutamate <=> L-Methionine + 2-Oxoglutarate (R07396, EC 2.6.1.57). Catalysed by aromatic-amino-acid transaminase: tyrB.
* 5-Oxopentanoate <=> Glutarate. 5-Oxopentanoate + NAD+ + H2O <=> Glutarate + NADH + H+ (R02401, EC 1.2.1.20). Catalysed by succinate-semialdehyde dehydrogenase / glutarate-semialdehyde dehydrogenase: gabD.
* Glutarate <=> Glutaryl-CoA. Glutarate + Succinyl-CoA <=> Glutaryl-CoA + Succinate (R13035, EC 2.8.3.-). Catalysed by glutaryl-CoA transferase: caiB (BDGL_000726), caiB (BDGL_003569).
* Glutaryl-CoA <=> Crotonoyl-CoA. Glutaryl-CoA + Electron-transferring flavoprotein <=> Crotonoyl-CoA + Reduced electron-transferring flavoprotein + CO2 (R02488, EC 1.3.8.6). Catalysed by glutaryl-CoA dehydrogenase: gcdH (BDGL_003567).
* Chorismate <=> Isochorismate (R01717, EC 5.4.4.2). Catalysed by isochorismate synthase: basJ (BDGL_001860).
* L-Lysine <=> D-Lysine (R00460, EC 5.1.1.10). Catalysed by amino-acid racemase: racD (BDGL_001700); amino-acid racemase: alr2 (BDGL_000716).
* Hydroxypyruvate <=> D-Glycerate. D-Glycerate + NAD+ <=> Hydroxypyruvate + NADH + H+ (R01388, EC 1.1.1.81). Catalysed by glyoxylate/hydroxypyruvate/2-ketogluconate reductase: tkrA (BDGL_001741).
* D-Glycerate <=> 2-Phospho-D-glycerate. D-Glycerate + ATP <=> 2-Phospho-D-glycerate + ADP (R08572, EC 2.7.1.165). Catalysed by glycerate 2-kinase: glxK (BDGL_002077).
* 2-Phosphoglycolate <=> Glycolate. 2-Phosphoglycolate + H2O <=> Glycolate + Orthophosphate (R01334, EC 3.1.3.18). Catalysed by phosphoglycolate phosphatase: BDGL_000092, cbbZ (BDGL_002869), gph (BDGL_003183), ppaX (BDGL_003313).
* Hydroxypyruvate <=> D-Glycerate. D-Glycerate + NADP+ <=> Hydroxypyruvate + NADPH + H+ (R01392, EC 1.1.1.79, 1.1.1.81). Catalysed by glyoxylate/hydroxypyruvate/2-ketogluconate reductase: tkrA.
* Glycine <=> Ammonia. Glycine + Tetrahydrofolate + NAD+ <=> 5,10-Methylenetetrahydrofolate + Ammonia + CO2 + NADH + H+ (R01221, EC 1.4.1.27). Catalysed by dihydrolipoyl dehydrogenase: acoD, lpdG, pdhD; glycine cleavage system H protein: gcvH (BDGL_000921).
* Uridine <=> alpha-D-Ribose 1-phosphate. Uridine + Orthophosphate <=> Uracil + alpha-D-Ribose 1-phosphate (R01876, EC 2.4.2.2). Catalysed by purine/pyrimidine-nucleoside phosphorylase: BDGL_003233.
* D-Ribulose 1-phosphate <=> Glycerone phosphate. D-Ribulose 1-phosphate <=> Glycerone phosphate + Glycolaldehyde (R12696, EC 4.1.2.17). Catalysed by L-fuculose-phosphate aldolase: BDGL_003126.
* Demethylmenaquinol <=> Menaquinol. Demethylmenaquinol + S-Adenosyl-L-methionine <=> Menaquinol + S-Adenosyl-L-homocysteine (R09736, EC 2.1.1.163). Catalysed by demethylmenaquinone methyltransferase / 2-methoxy-6-polyprenyl-1,4-benzoquinol methylase: ubiE.
* UDP-glucose <=> UDP-glucuronate. UDP-glucose + H2O + 2 NAD+ <=> UDP-glucuronate + 2 NADH + 2 H+ (R00286, EC 1.1.1.22). Catalysed by UDPglucose 6-dehydrogenase: udg (BDGL_002985).
* trans-Cinnamate <=> cis-3-(3-Carboxyethenyl)-3,5-cyclohexadiene-1,2-diol. trans-Cinnamate + Oxygen + NADH + H+ <=> cis-3-(3-Carboxyethenyl)-3,5-cyclohexadiene-1,2-diol + NAD+ (R06783, EC 1.14.12.19). Catalysed by 3-phenylpropionate/trans-cinnamate dioxygenase ferredoxin reductase component: thcD (BDGL_000228); 3-phenylpropionate/trans-cinnamate dioxygenase ferredoxin component: BDGL_001694.
* 4-Methylbenzyl alcohol <=> p-Tolualdehyde. 4-Methylbenzyl alcohol + NAD+ <=> p-Tolualdehyde + NADH + H+ (R05282, EC 1.1.1.90). Catalysed by aryl-alcohol dehydrogenase: areB (BDGL_001313).
* 2-Methylbenzyl alcohol <=> 2-Methylbenzaldehyde. 2-Methylbenzyl alcohol + NAD+ <=> 2-Methylbenzaldehyde + NADH + H+ (R05348, EC 1.1.1.90). Catalysed by aryl-alcohol dehydrogenase: areB.
* 3-Methylbenzyl alcohol <=> 3-Methylbenzaldehyde. 3-Methylbenzyl alcohol + NAD+ <=> 3-Methylbenzaldehyde + NADH + H+ (R05347, EC 1.1.1.90). Catalysed by aryl-alcohol dehydrogenase: areB.
* Coproporphyrin III <=> Fe-coproporphyrin III. Fe-coproporphyrin III + 2 H+ <=> Coproporphyrin III + Fe2+ (R11329, EC 4.99.1.9). Catalysed by protoporphyrin/coproporphyrin ferrochelatase: hemH.
* L-Formylkynurenine <=> L-Kynurenine. L-Formylkynurenine + H2O <=> Formate + L-Kynurenine (R01959, EC 3.5.1.9). Catalysed by arylformamidase: afmid (BDGL_001436).
* 3-Hydroxy-L-kynurenine <=> 3-Hydroxyanthranilate. 3-Hydroxy-L-kynurenine + H2O <=> 3-Hydroxyanthranilate + L-Alanine (R02668, EC 3.7.1.3). Catalysed by kynureninase: kynU (BDGL_001438).
* D-Mannose 6-phosphate <=> D-Mannose 1-phosphate (R01818, EC 5.4.2.8). Catalysed by phosphomannomutase: manB (BDGL_002990); phosphomannomutase / phosphoglucomutase: algC.
* Oxaloacetate <=> L-Aspartate. L-Aspartate + 2-Oxoglutarate <=> Oxaloacetate + L-Glutamate (R00355, EC 2.6.1.1). Catalysed by aspartate aminotransferase: aspC.
* Pyruvate <=> L-Alanine. L-Alanine + 2-Oxoglutarate <=> Pyruvate + L-Glutamate (R00258, EC 2.6.1.2). Catalysed by alanine-synthesizing transaminase: BDGL_000849.
* Anthraniloyl-CoA <=> 2-Methylquinolin-4-ol. Anthraniloyl-CoA + 2 Malonyl-CoA <=> 2-Methylquinolin-4-ol + 3 CO2 + 3 CoA (R12049, EC 2.3.1.-). Catalysed by acyl carrier protein: acpP (BDGL_000089), BDGL_003422, acpP2 (BDGL_003423).
* Indoleglycerol phosphate <=> Indole. Indoleglycerol phosphate <=> Indole + D-Glyceraldehyde 3-phosphate (R02340, EC 4.2.1.20). Catalysed by tryptophan synthase alpha chain: trpA; tryptophan synthase beta chain: trpB2, trpB.
* Acetate <=> Acetyl-CoA. ATP + Acetate + CoA <=> AMP + Diphosphate + Acetyl-CoA (R00235, EC 6.2.1.1). Catalysed by acetyl-CoA synthetase: acsA2 (BDGL_002776), acsA (BDGL_003030).
* L-Gulonate <=> L-Gulono-1,4-lactone. L-Gulono-1,4-lactone + H2O <=> L-Gulonate (R02933, EC 3.1.1.17). Catalysed by gluconolactonase: drp35 (BDGL_001218).
* 5,10-Methylenetetrahydrofolate <=> 5-Methyltetrahydrofolate. 5-Methyltetrahydrofolate + NAD+ <=> 5,10-Methylenetetrahydrofolate + NADH + H+ (R07168, EC 1.5.1.54). Catalysed by methylenetetrahydrofolate reductase (NADH): met13 (BDGL_001239), metF (BDGL_001828).
* D-Glyceraldehyde 3-phosphate <=> 3-Phospho-D-glycerate. D-Glyceraldehyde 3-phosphate + NADP+ + H2O <=> 3-Phospho-D-glycerate + NADPH + H+ (R01058, EC 1.2.1.9). Catalysed by glyceraldehyde-3-phosphate dehydrogenase (NADP+): gapN (BDGL_003401).
* O-Phospho-L-serine <=> N-[(2S)-2-Amino-2-carboxyethyl]-L-glutamate. O-Phospho-L-serine + L-Glutamate <=> N-[(2S)-2-Amino-2-carboxyethyl]-L-glutamate + Orthophosphate (R11705, EC 2.5.1.140). Catalysed by N-(2-amino-2-carboxyethyl)-L-glutamate synthase: cysM (BDGL_001497).
* N-[(2S)-2-Amino-2-carboxyethyl]-L-glutamate <=> L-2,3-Diaminopropanoate. N-[(2S)-2-Amino-2-carboxyethyl]-L-glutamate + NAD+ + H2O <=> 2-Oxoglutarate + L-2,3-Diaminopropanoate + NADH + H+ (R11655, EC 1.5.1.51). Catalysed by N-[(2S)-2-amino-2-carboxyethyl]-L-glutamate dehydrogenase: ocd2 (BDGL_001498).
* 2-[(L-Alanin-3-ylcarbamoyl)methyl]-3-(2-aminoethylcarbamoyl)-2-hydroxypropanoate <=> Staphyloferrin B. ATP + 2-[(L-Alanin-3-ylcarbamoyl)methyl]-3-(2-aminoethylcarbamoyl)-2-hydroxypropanoate + 2-Oxoglutarate <=> AMP + Diphosphate + Staphyloferrin B (R12312, EC 6.3.2.56). Catalysed by staphyloferrin B/achromobactin synthase: BDGL_001499.
* Thiamin monophosphate <=> Thiamine. Thiamin monophosphate + H2O <=> Thiamine + Orthophosphate (R02135, EC 3.1.3.100). Catalysed by ribosome biogenesis GTPase / thiamine phosphate phosphatase: engC (BDGL_003443).
* 2-trans,6-trans-Farnesal <=> Farnesoic acid. 2-trans,6-trans-Farnesal + NAD+ + H2O <=> Farnesoic acid + NADH + H+ (R08146, EC 1.2.1.3). Catalysed by aldehyde dehydrogenase (NAD+): BDGL_001314.
* L-Threonine <=> 2-Oxobutanoate. L-Threonine <=> 2-Oxobutanoate + Ammonia (R00996, EC 4.3.1.19). Catalysed by threonine dehydratase: ilvA (BDGL_001397), tdcB (BDGL_002245).
* S-Adenosyl-L-homocysteine <=> S-Ribosyl-L-homocysteine. S-Adenosyl-L-homocysteine + H2O <=> S-Ribosyl-L-homocysteine + Adenine (R00194, EC 3.2.2.9). Catalysed by adenosylhomocysteine nucleosidase: mtnN.
* 7,8-Dihydroneopterin 3'-triphosphate <=> 6-Pyruvoyltetrahydropterin. 7,8-Dihydroneopterin 3'-triphosphate <=> 6-Pyruvoyltetrahydropterin + Triphosphate (R04286, EC 4.2.3.12). Catalysed by 6-pyruvoyltetrahydropterin/6-carboxytetrahydropterin synthase: BDGL_000956.
* Ammonia <=> L-Glutamine. ATP + L-Glutamate + Ammonia <=> ADP + Orthophosphate + L-Glutamine (R00253, EC 6.3.1.2). Catalysed by glutamine synthetase: glnA (BDGL_001841).
* Very-long-chain acyl-CoA <=> Very-long-chain alpha-carboxyacyl-CoA. ATP + Very-long-chain acyl-CoA + HCO3- <=> ADP + Orthophosphate + Very-long-chain alpha-carboxyacyl-CoA (R13256, EC 6.4.1.-). Catalysed by acetyl-CoA/propionyl-CoA/long-chain acyl-CoA carboxylase, biotin carboxylase, biotin carboxyl carrier protein: bccA.
* (2R)-3-Sulfolactate <=> 3-Sulfopyruvate. (2R)-3-Sulfolactate + NAD+ <=> 3-Sulfopyruvate + NADH + H+ (R07136, EC 1.1.1.37). Catalysed by malate dehydrogenase: mdh.
* L-Aspartate 4-semialdehyde <=> L-2,4-Diaminobutanoate. L-Glutamate + L-Aspartate 4-semialdehyde <=> 2-Oxoglutarate + L-2,4-Diaminobutanoate (R06977, EC 2.6.1.76). Catalysed by diaminobutyrate-2-oxoglutarate transaminase: dat (BDGL_001923).
* Propanoyl-CoA <=> Propenoyl-CoA. Electron-transferring flavoprotein + Propanoyl-CoA <=> Reduced electron-transferring flavoprotein + Propenoyl-CoA (R04432, EC 1.3.8.1). Catalysed by butyryl-CoA dehydrogenase: mmgC.
* 3-Oxopropanoate <=> Acetyl-CoA. 3-Oxopropanoate + CoA + NAD+ <=> Acetyl-CoA + CO2 + NADH + H+ (R00705, EC 1.2.1.18, 1.2.1.27). Catalysed by malonate-semialdehyde dehydrogenase (acetylating) / methylmalonate-semialdehyde dehydrogenase: mmsA1 (BDGL_001264), mmsA (BDGL_003028).
* 3-Oxopropanoate <=> Acetyl-CoA. 3-Oxopropanoate + CoA + NADP+ <=> Acetyl-CoA + CO2 + NADPH + H+ (R00706, EC 1.2.1.18). Catalysed by malonate-semialdehyde dehydrogenase (acetylating) / methylmalonate-semialdehyde dehydrogenase: mmsA1, mmsA.
* Reduced FMN <=> FMN. Reduced FMN + NAD+ <=> FMN + NADH + H+ (R05705, EC 1.5.1.36). Catalysed by flavin-dependent trigonelline monooxygenase, reductase component: ntaB (BDGL_000704); 4-hydroxyphenylacetate 3-hydroxylase, reductase component: BDGL_001336.
* 5-Carboxymethyl-2-hydroxymuconate <=> 5-Carboxy-2-oxohept-3-enedioate (R04379, EC 5.3.3.10). Catalysed by 5-carboxymethyl-2-hydroxymuconate isomerase: BDGL_001582.
* Acetoacetate <=> (R)-3-Hydroxybutanoate. (R)-3-Hydroxybutanoate + NAD+ <=> Acetoacetate + NADH + H+ (R01361, EC 1.1.1.30). Catalysed by 3-hydroxybutyrate dehydrogenase: bdhA (BDGL_001106).
* 1-Dephospho-KDO2-lipid A <=> 1-PEtN-KDO2-lipid A. Phosphatidylethanolamine + 1-Dephospho-KDO2-lipid A <=> Diacylglycerol + 1-PEtN-KDO2-lipid A (R12202, EC 2.7.8.43). Catalysed by lipid A ethanolaminephosphotransferase: yjdB (BDGL_002204).
* GTP <=> (8S)-3',8-Cyclo-7,8-dihydroguanosine 5'-triphosphate. GTP + S-Adenosyl-L-methionine + Reduced acceptor <=> (8S)-3',8-Cyclo-7,8-dihydroguanosine 5'-triphosphate + 5'-Deoxyadenosine + L-Methionine + Acceptor (R09394, EC 4.1.99.22). Catalysed by GTP 3',8-cyclase: moaA (BDGL_001488).
* Precursor Z <=> Molybdopterin. Precursor Z + 2 Thiocarboxy-[sulfur-carrier protein] <=> Molybdopterin + 2 Sulfur-carrier protein (R09395, EC 2.8.1.12). Catalysed by molybdopterin synthase catalytic subunit: moaE (BDGL_001486).
* Adenylated molybdopterin <=> Molybdoenzyme molybdenum cofactor. Adenylated molybdopterin + Molybdate <=> Molybdoenzyme molybdenum cofactor + AMP + H2O (R09735, EC 2.10.1.1). Catalysed by molybdopterin molybdotransferase: moeA (BDGL_001484).
* L-Serine <=> Pyruvate. L-Serine <=> Pyruvate + Ammonia (R00220, EC 4.3.1.17, 4.3.1.19). Catalysed by L-serine dehydratase: sdaA (BDGL_000680); threonine dehydratase: ilvA, tdcB.
* 3-Aminopropanal <=> beta-Alanine. 3-Aminopropanal + NAD+ + H2O <=> beta-Alanine + NADH + H+ (R00904, EC 1.2.1.3). Catalysed by aldehyde dehydrogenase (NAD+): BDGL_001314.
* 8-Amino-7-(carboxyamino)nonanoate <=> Dethiobiotin. 8-Amino-7-(carboxyamino)nonanoate + ATP <=> Dethiobiotin + ADP + Orthophosphate (R12934, EC 6.3.3.3). Catalysed by dethiobiotin synthetase: bioD.
* 1D-myo-Inositol 3-phosphate <=> myo-Inositol. 1D-myo-Inositol 3-phosphate + H2O <=> myo-Inositol + Orthophosphate (R01187, EC 3.1.3.25). Catalysed by myo-inositol-1(or 4)-monophosphatase: suhB (BDGL_002568).
* N4-Acetylaminobutanal <=> 4-Acetamidobutanoate. N4-Acetylaminobutanal + NAD+ + H2O <=> 4-Acetamidobutanoate + NADH + H+ (R05050, EC 1.2.1.3). Catalysed by aldehyde dehydrogenase (NAD+): BDGL_001314.
* (S)-Malate <=> Pyruvate + CO2. (S)-Malate + NADP+ <=> Pyruvate + CO2 + NADPH + H+ (R00216, EC 1.1.1.40). Catalysed by malate dehydrogenase (oxaloacetate-decarboxylating)(NADP+): maeB (BDGL_001831).
* Dihydrolipoylprotein <=> Lipoylprotein. Dihydrolipoylprotein + NAD+ <=> Lipoylprotein + NADH + H+ (R03815, EC 1.8.1.4). Catalysed by dihydrolipoyl dehydrogenase: acoD, lpdG, pdhD.
* sn-Glycerol 3-phosphate <=> 1-Acyl-sn-glycerol 3-phosphate. sn-Glycerol 3-phosphate + Acyl-CoA <=> 1-Acyl-sn-glycerol 3-phosphate + CoA (R00851, EC 2.3.1.15). Catalysed by glycerol-3-phosphate O-acyltransferase: plsB (BDGL_002553).
* 1,2-Diacyl-sn-glycerol <=> Triacylglycerol. Triacylglycerol + CoA <=> 1,2-Diacyl-sn-glycerol + Acyl-CoA (R02251, EC 2.3.1.20). Catalysed by wax synthase / diacylglycerol O-acyltransferase: BDGL_002228.
* (S)-1-Pyrroline-5-carboxylate <=> L-Proline. L-Proline + NAD+ <=> (S)-1-Pyrroline-5-carboxylate + NADH + H+ (R01248, EC 1.5.1.2). Catalysed by pyrroline-5-carboxylate reductase: proC.

This pathway is Metabolic pathways - Acinetobacter pittii.
KEGG pathway acc01100
